Model Exported from COBRA Toolbox (emilpaulitz/PCM): porphyrin and chlorophyll metabolism
Organism: an organism or community that the file does not name
61 reactions and 28 genes.

1. coproporphyrinogen III oxidase d0 (CPPGO_h_EXP_1), EC 1.3.3.3
   O2, oxygen + 2 H+, proton + Coproporphyrinogen_III + 0.639149 prot_G00357 → 2 H2O, water + Protoporphyrinogen_IX + 2 CO2, carbon dioxide  (chloroplast)
   Genes: ATAre_1_1G12450

2. Mg-protoporphyrin IX magnesio-lyase d0 (MgPPL_h_EXP_1), EC 6.6.1.1
   H2O, water + Adenosine 5-triphosphate + Magnesium_cation + Protoporphyrin + 643.889 prot_G00047 + 357.426 prot_G01127 + 1190.72 prot_G01475 → Adenosine 5-diphosphate + Orthophosphate + 3 H+, proton + Magnesium_protoporphyrin  (chloroplast)
   Genes: ATAre_1_1G17370 and ATAre_1_4G25710 and ATAre_1_5G21360

3. Mg-protoporphyrin_IX_magnesio-lyase_d0 (reversible) (MgPPL_h_REV_EXP_1), EC 6.6.1.1
   Adenosine 5-diphosphate + Orthophosphate + 3 H+, proton + Magnesium_protoporphyrin + 643.889 prot_G00047 + 357.426 prot_G01127 + 1190.72 prot_G01475 → H2O, water + Adenosine 5-triphosphate + Magnesium_cation + Protoporphyrin  (chloroplast)
   Genes: ATAre_1_1G17370 and ATAre_1_4G25710 and ATAre_1_5G21360

4. Mg-protoporphyrin IX magnesio-lyase d0 (MgPPL_h_EXP_2), EC 6.6.1.1
   H2O, water + Adenosine 5-triphosphate + Magnesium_cation + Protoporphyrin + 64.3889 prot_G00047 + 35.7361 prot_G01459 + 119.072 prot_G01475 → Adenosine 5-diphosphate + Orthophosphate + 3 H+, proton + Magnesium_protoporphyrin  (chloroplast)
   Genes: ATAre_1_1G17370 and ATAre_1_5G21360 and ATAre_1_5G44220

5. Mg-protoporphyrin_IX_magnesio-lyase_d0 (reversible) (MgPPL_h_REV_EXP_2), EC 6.6.1.1
   Adenosine 5-diphosphate + Orthophosphate + 3 H+, proton + Magnesium_protoporphyrin + 643.889 prot_G00047 + 357.361 prot_G01459 + 1190.72 prot_G01475 → H2O, water + Adenosine 5-triphosphate + Magnesium_cation + Protoporphyrin  (chloroplast)
   Genes: ATAre_1_1G17370 and ATAre_1_5G21360 and ATAre_1_5G44220

6. Fe(II):oxygen oxidoreductase; (reversible) (R00078_REV_EXP_1), EC 1.16.3.1
   2 H2O, water + 4 Fe3+ + 0.364046 prot_Q9S756 → O2, oxygen + 4 H+, proton + 4 Fe2+  (chloroplast)
   Genes: At2g40300

7. coproporphyrinogen III oxidase d0 (CPPGO_h_EXP_2), EC 1.3.3.3
   O2, oxygen + 2 H+, proton + Coproporphyrinogen_III + 0.593437 prot_G01162 → 2 H2O, water + Protoporphyrinogen_IX + 2 CO2, carbon dioxide  (chloroplast)
   Genes: ATAre_1_4G13480

8. Fe(II):oxygen oxidoreductase; (reversible) (R00078_REV_EXP_2), EC 1.16.3.1
   2 H2O, water + 4 Fe3+ + 0.355882 prot_Q9SRL5 → O2, oxygen + 4 H+, proton + 4 Fe2+  (chloroplast)
   Genes: At3g11050

9. magnesium-protoporphyrin IX monomethyl ester (oxidative) cyclase (MgPPOR_h1), EC 1.14.13.81
   Nicotinamide adenine dinucleotide phosphate - reduced + O2, oxygen + H+, proton + Magnesium protoporphyrin monomethyl ester + 1.24699 prot_G00703 → H2O, water + Nicotinamide adenine dinucleotide phosphate + 13(1)-Hydroxy-magnesium-protoporphyrin IX 13-monomethyl ester  (chloroplast)
   Genes: ATAre_1_3G51830

10. Fe(II):oxygen oxidoreductase; (reversible) (R00078_REV_EXP_3), EC 1.16.3.1
   2 H2O, water + 4 Fe3+ + 0.361638 prot_Q9LYN2 → O2, oxygen + 4 H+, proton + 4 Fe2+  (chloroplast)
   Genes: At3g56090

11. magnesium-protoporphyrin IX monomethyl ester (oxidative) cyclase (MgPPOR_h2), EC 1.14.13.81
   Nicotinamide adenine dinucleotide phosphate - reduced + O2, oxygen + H+, proton + 13(1)-Hydroxy-magnesium-protoporphyrin IX 13-monomethyl ester + 1.24699 prot_G00703 → 2 H2O, water + Nicotinamide adenine dinucleotide phosphate + 13(1)-Oxo-magnesium-protoporphyrin IX 13-monomethyl ester  (chloroplast)
   Genes: ATAre_1_3G51830

12. Fe(II):oxygen oxidoreductase; (reversible) (R00078_REV_EXP_4), EC 1.16.3.1
   2 H2O, water + 4 Fe3+ + 0.353373 prot_Q39101 → O2, oxygen + 4 H+, proton + 4 Fe2+  (chloroplast)
   Genes: At5g01600

13. magnesium-protoporphyrin IX monomethyl ester (oxidative) cyclase (MgPPOR_h3), EC 1.14.13.81
   Nicotinamide adenine dinucleotide phosphate - reduced + O2, oxygen + 13(1)-Oxo-magnesium-protoporphyrin IX 13-monomethyl ester + 1.24699 prot_G00703 → 2 H2O, water + Nicotinamide adenine dinucleotide phosphate + Divinylprotochlorophyllide  (chloroplast)
   Genes: ATAre_1_3G51830

14. uroporphyrinogen I synthetase d0 (UBIS_h), EC 2.5.1.61
   H2O, water + 4 Porphobilinogen + 37.9433 prot_G01340 → Hydroxymethylbilane + 4 Ammonia  (chloroplast)
   Genes: ATAre_1_5G16930

15. URO-synthase_d0 (UROS_h), EC 4.2.1.75
   Hydroxymethylbilane + 0.00887047 prot_G00623 → H2O, water + Uroporphyrinogen_III  (chloroplast)
   Genes: ATAre_1_2G25290

16. URO-synthase_d0 (reversible) (UROS_h_REV), EC 4.2.1.75
   H2O, water + Uroporphyrinogen_III + 0.00887047 prot_G00623 → Hydroxymethylbilane  (chloroplast)
   Genes: ATAre_1_2G25290

17. uroporphyrinogen III decarboxylase d0 (UPPD_h_EXP_1), EC 4.1.1.37
   4 H+, proton + Uroporphyrinogen_III + 31.9444 prot_G00495 → Coproporphyrinogen_III + 4 CO2, carbon dioxide  (chloroplast)
   Genes: ATAre_1_2G38720

18. uroporphyrinogen III decarboxylase d0 (UPPD_h_EXP_2), EC 4.1.1.37
   4 H+, proton + Uroporphyrinogen_III + 33.8696 prot_G00819 → Coproporphyrinogen_III + 4 CO2, carbon dioxide  (chloroplast)
   Genes: ATAre_1_3G23900

19. chlorophyllide-a:NADP+ 7,8-oxidoreductase (reversible) (R06286_REV_EXP_1), EC 1.3.1.33
   Nicotinamide adenine dinucleotide phosphate - reduced + 3 H+, proton + Divinylprotochlorophyllide + 172.974 prot_G00954 → Nicotinamide adenine dinucleotide phosphate + Divinyl chlorophyllide a  (chloroplast)
   Genes: ATAre_1_4G34100

20. chlorophyllide-a:NADP+ oxidoreductase (R06272), EC 1.3.1.75
   Nicotinamide adenine dinucleotide phosphate - reduced + Divinyl chlorophyllide a + 4.80416 prot_G01238 → Nicotinamide adenine dinucleotide phosphate + H+, proton + Chlorophyllide a  (chloroplast)
   Genes: ATAre_1_5G26090

21. chlorophyllide_b_reductase_d0 (reversible) (ChlPLbR_h3_REV), EC 1.1.1.294
   Nicotinamide adenine dinucleotide - reduced + H+, proton + Chlorophyllide_b + 0.00325619 prot_G01449 → 7(1)-Hydroxychlorophyllide_a + Nicotinamide adenine dinucleotide  (chloroplast)
   Genes: ATAre_1_5G13670

22. chlorophyllide b reductase d0 (ChlPLbR_h3), EC 1.1.1.294
   7(1)-Hydroxychlorophyllide_a + Nicotinamide adenine dinucleotide + 26.9044 prot_G01449 → Nicotinamide adenine dinucleotide - reduced + H+, proton + Chlorophyllide_b  (chloroplast)
   Genes: ATAre_1_5G13670

23. chlorophyllide_b_reductase_d0 (reversible) (ChlPLbR_h4_REV), EC 1.1.1.294
   Nicotinamide adenine dinucleotide phosphate - reduced + H+, proton + Chlorophyllide_b + 25.1595 prot_G01449 → Nicotinamide adenine dinucleotide phosphate + 7(1)-Hydroxychlorophyllide_a  (chloroplast)
   Genes: ATAre_1_5G13670

24. chlorophyllide b reductase d0 (ChlPLbR_h4), EC 1.1.1.294
   Nicotinamide adenine dinucleotide phosphate + 7(1)-Hydroxychlorophyllide_a + 15.8466 prot_G01449 → Nicotinamide adenine dinucleotide phosphate - reduced + H+, proton + Chlorophyllide_b  (chloroplast)
   Genes: ATAre_1_5G13670

25. chlorophyll synthase (ChlS_h1), EC 2.5.1.62
   H+, proton + Chlorophyllide a + [PR010401] Phytyl_diphosphate + 0.00490092 prot_G00916 → Diphosphate, Pyrophosphate + [PR010401] Chlorophyll_a  (chloroplast)
   Genes: ATAre_1_3G46880

26. chlorophyll synthase (reversible) (ChlS_h1_REV), EC 2.5.1.62
   Diphosphate, Pyrophosphate + [PR010401] Chlorophyll_a + 0.00490092 prot_G00916 → H+, proton + Chlorophyllide a + [PR010401] Phytyl_diphosphate  (chloroplast)
   Genes: ATAre_1_3G46880

27. chlorophyll synthase (ChlS_h2), EC 2.5.1.62
   2 H+, proton + [PR010401] Phytyl_diphosphate + Chlorophyllide_b + 0.00490092 prot_G00916 → Diphosphate, Pyrophosphate + [PR010401] Chlorophyll_b  (chloroplast)
   Genes: ATAre_1_3G46880

28. chlorophyll synthase (reversible) (ChlS_h2_REV), EC 2.5.1.62
   Diphosphate, Pyrophosphate + [PR010401] Chlorophyll_b + 0.00490092 prot_G00916 → 2 H+, proton + [PR010401] Phytyl_diphosphate + Chlorophyllide_b  (chloroplast)
   Genes: ATAre_1_3G46880

29. Fe(II):oxygen oxidoreductase; (R00078_EXP_1), EC 1.16.3.1
   O2, oxygen + 4 H+, proton + 4 Fe2+ + 2.0623 prot_Q9S756 → 2 H2O, water + 4 Fe3+  (chloroplast)
   Genes: At2g40300

30. Fe(II):oxygen oxidoreductase; (R00078_EXP_2), EC 1.16.3.1
   O2, oxygen + 4 H+, proton + 4 Fe2+ + 2.01606 prot_Q9SRL5 → 2 H2O, water + 4 Fe3+  (chloroplast)
   Genes: At3g11050

31. Fe(II):oxygen oxidoreductase; (R00078_EXP_3), EC 1.16.3.1
   O2, oxygen + 4 H+, proton + 4 Fe2+ + 2.04866 prot_Q9LYN2 → 2 H2O, water + 4 Fe3+  (chloroplast)
   Genes: At3g56090

32. Fe(II):oxygen oxidoreductase; (R00078_EXP_4), EC 1.16.3.1
   O2, oxygen + 4 H+, proton + 4 Fe2+ + 2.00185 prot_Q39101 → 2 H2O, water + 4 Fe3+  (chloroplast)
   Genes: At5g01600

33. protoheme ferro-lyase (protoporphyrin-forming) (reversible) (R00310_REV_EXP_1), EC 4.98.1.1
   Heme + 2 H+, proton + 0.0271164 prot_O04921 → Protoporphyrin + Fe2+  (chloroplast)
   Genes: At2g30390

34. protoheme ferro-lyase (protoporphyrin-forming) (R00310_EXP_1), EC 4.98.1.1
   Protoporphyrin + Fe2+ + 183.091 prot_O04921 → Heme + 2 H+, proton  (chloroplast)
   Genes: At2g30390

35. protoheme ferro-lyase (protoporphyrin-forming) (reversible) (R00310_REV_EXP_2), EC 4.98.1.1
   Heme + 2 H+, proton + 0.02492 prot_P42043 → Protoporphyrin + Fe2+  (chloroplast)
   Genes: At5g26030

36. protoheme ferro-lyase (protoporphyrin-forming) (R00310_EXP_2), EC 4.98.1.1
   Protoporphyrin + Fe2+ + 40.071 prot_P42043 → Heme + 2 H+, proton  (chloroplast)
   Genes: At5g26030

37. Chlorophyllide-a:NADP+ 7,8-oxidoreductase (reversible) (R03845_REV_EXP_1), EC 1.3.1.33
   Nicotinamide adenine dinucleotide phosphate - reduced + H+, proton + Protochlorophyllide + 60.803 prot_G00954 → Nicotinamide adenine dinucleotide phosphate + Chlorophyllide a  (chloroplast)
   Genes: ATAre_1_4G34100

38. Chlorophyllide-a:NADP+ 7,8-oxidoreductase (R03845_EXP_1), EC 1.3.1.33
   Nicotinamide adenine dinucleotide phosphate + Chlorophyllide a + 172.974 prot_G00954 → Nicotinamide adenine dinucleotide phosphate - reduced + H+, proton + Protochlorophyllide  (chloroplast)
   Genes: ATAre_1_4G34100

39. Chlorophyllide-a:NADP+ 7,8-oxidoreductase (reversible) (R03845_REV_EXP_2), EC 1.3.1.33
   Nicotinamide adenine dinucleotide phosphate - reduced + H+, proton + Protochlorophyllide + 61.5135 prot_G01263 → Nicotinamide adenine dinucleotide phosphate + Chlorophyllide a  (chloroplast)
   Genes: ATAre_1_5G52140

40. Chlorophyllide-a:NADP+ 7,8-oxidoreductase (R03845_EXP_2), EC 1.3.1.33
   Nicotinamide adenine dinucleotide phosphate + Chlorophyllide a + 174.995 prot_G01263 → Nicotinamide adenine dinucleotide phosphate - reduced + H+, proton + Protochlorophyllide  (chloroplast)
   Genes: ATAre_1_5G52140

41. L-glutamate-semialdehyde: NADP+ oxidoreductase(L-glutamyl-tRNA(Glu)-forming) (R04109), EC 1.2.1.70
   Nicotinamide adenine dinucleotide phosphate - reduced + H+, proton + L-Glutamyl-tRNA(Glu) + 0.448197 prot_standard → Nicotinamide adenine dinucleotide phosphate + S-4-Amino-5-oxopentanoate + tRNA(Glu)  (chloroplast)

42. (S)-4-Amino-5-oxopentanoate 4,5-aminomutase (R02272_EXP_1), EC 5.4.3.8
   S-4-Amino-5-oxopentanoate + 12.1737 prot_G00851 → 5-Aminolevulinate  (chloroplast)
   Genes: ATAre_1_3G43970

43. porphobilinogen synthase (PPBS_h), EC 4.2.1.24
   2 5-Aminolevulinate + 0.671394 prot_G00177 → 2 H2O, water + H+, proton + Porphobilinogen  (chloroplast)
   Genes: ATAre_1_1G61290

44. chlorophyllide-a:NADP+ oxidoreductase (reversible) (R06272_REV), EC 1.3.1.75
   Nicotinamide adenine dinucleotide phosphate + H+, proton + Chlorophyllide a + 5.10403 prot_G01238 → Nicotinamide adenine dinucleotide phosphate - reduced + Divinyl chlorophyllide a  (chloroplast)
   Genes: ATAre_1_5G26090

45. chlorophyllide-a:NADP+ 7,8-oxidoreductase (R06286_EXP_1), EC 1.3.1.33
   Nicotinamide adenine dinucleotide phosphate + Divinyl chlorophyllide a + 172.974 prot_G00954 → Nicotinamide adenine dinucleotide phosphate - reduced + 3 H+, proton + Divinylprotochlorophyllide  (chloroplast)
   Genes: ATAre_1_4G34100

46. chlorophyllide-a:NADP+ 7,8-oxidoreductase (reversible) (R06286_REV_EXP_2), EC 1.3.1.33
   Nicotinamide adenine dinucleotide phosphate - reduced + 3 H+, proton + Divinylprotochlorophyllide + 174.995 prot_G01263 → Nicotinamide adenine dinucleotide phosphate + Divinyl chlorophyllide a  (chloroplast)
   Genes: ATAre_1_5G52140

47. chlorophyllide-a:NADP+ 7,8-oxidoreductase (R06286_EXP_2), EC 1.3.1.33
   Nicotinamide adenine dinucleotide phosphate + Divinyl chlorophyllide a + 174.995 prot_G01263 → Nicotinamide adenine dinucleotide phosphate - reduced + 3 H+, proton + Divinylprotochlorophyllide  (chloroplast)
   Genes: ATAre_1_5G52140

48. chlorophyllide-a:NADP+ oxidoreductase (R06896), EC 1.3.1.75
   Nicotinamide adenine dinucleotide phosphate - reduced + H+, proton + Divinylprotochlorophyllide + 4.80416 prot_G01238 → Nicotinamide adenine dinucleotide phosphate + Protochlorophyllide  (chloroplast)
   Genes: ATAre_1_5G26090

49. chlorophyllide-a,NADPH:oxygen 7(1)-oxidoreductase (hydroxylating) (R08203), EC 1.14.13.122
   Nicotinamide adenine dinucleotide phosphate - reduced + O2, oxygen + H+, proton + Chlorophyllide a + 1.32186 prot_G00161 → H2O, water + Nicotinamide adenine dinucleotide phosphate + 7(1)-Hydroxychlorophyllide_a  (chloroplast)
   Genes: ATAre_1_1G42130

50. 7(1)-hydroxychlorophyllide-a,NADPH:oxygen 7(1)-oxidoreductase (R08204), EC 1.14.13.122
   Nicotinamide adenine dinucleotide phosphate - reduced + O2, oxygen + H+, proton + 7(1)-Hydroxychlorophyllide_a + 1.32186 prot_G00161 → 2 H2O, water + Nicotinamide adenine dinucleotide phosphate + Chlorophyllide_b  (chloroplast)
   Genes: ATAre_1_1G42130

51. chlorophyllide-a oxygenase (R10080), EC 1.14.13.122
   2 Nicotinamide adenine dinucleotide phosphate - reduced + 2 O2, oxygen + 2 H+, proton + Chlorophyllide a + 1.32186 prot_G00161 → 3 H2O, water + 2 Nicotinamide adenine dinucleotide phosphate + Chlorophyllide_b  (chloroplast)
   Genes: ATAre_1_1G42130

52. (S)-4-Amino-5-oxopentanoate 4,5-aminomutase (R02272_EXP_2), EC 5.4.3.8
   S-4-Amino-5-oxopentanoate + 12.2257 prot_G01407 → 5-Aminolevulinate  (chloroplast)
   Genes: ATAre_1_5G61220

53. L-glutamate-semialdehyde: NADP+ oxidoreductase(L-glutamyl-tRNA(Glu)-forming) (reversible) (R04109_REV), EC 1.2.1.70
   Nicotinamide adenine dinucleotide phosphate + S-4-Amino-5-oxopentanoate + 0.448197 prot_standard + tRNA(Glu) → Nicotinamide adenine dinucleotide phosphate - reduced + H+, proton + L-Glutamyl-tRNA(Glu)  (chloroplast)

54. glutamate-tRNA synthetase (GtRNAS_h), EC 6.1.1.17
   Adenosine 5-triphosphate + Glutamate + 0.448197 prot_standard + tRNA(Glu) → Adenosine 5-monophosphate + Diphosphate, Pyrophosphate + L-Glutamyl-tRNA(Glu)  (chloroplast)

55. chlorophyllide_b_reductase_d0 (reversible) (ChlPLbR_h1_REV), EC 1.1.1.294
   Nicotinamide adenine dinucleotide - reduced + [PR010401] Chlorophyll_b + 0.00325619 prot_G01449 → 7(1)-Hydroxychlorophyll_a + Nicotinamide adenine dinucleotide  (chloroplast)
   Genes: ATAre_1_5G13670

56. chlorophyllide b reductase d0 (ChlPLbR_h1), EC 1.1.1.294
   7(1)-Hydroxychlorophyll_a + Nicotinamide adenine dinucleotide + 26.9044 prot_G01449 → Nicotinamide adenine dinucleotide - reduced + [PR010401] Chlorophyll_b  (chloroplast)
   Genes: ATAre_1_5G13670

57. chlorophyllide_b_reductase_d0 (reversible) (ChlPLbR_h2_REV), EC 1.1.1.294
   Nicotinamide adenine dinucleotide phosphate - reduced + [PR010401] Chlorophyll_b + 25.1595 prot_G01449 → Nicotinamide adenine dinucleotide phosphate + 7(1)-Hydroxychlorophyll_a  (chloroplast)
   Genes: ATAre_1_5G13670

58. chlorophyllide b reductase d0 (ChlPLbR_h2), EC 1.1.1.294
   Nicotinamide adenine dinucleotide phosphate + 7(1)-Hydroxychlorophyll_a + 15.8466 prot_G01449 → Nicotinamide adenine dinucleotide phosphate - reduced + [PR010401] Chlorophyll_b  (chloroplast)
   Genes: ATAre_1_5G13670

59. protoporphyrinogen-IX:oxygen oxidoreductase (R03222), EC 1.3.3.4
   3 O2, oxygen + Protoporphyrinogen_IX + 2.22611 prot_G01028 → 3 Hydrogen peroxide + Protoporphyrin  (chloroplast)
   Genes: ATAre_1_4G11860

60. S-adenosyl-L-methionine:magnesium-protoporphyrin-IX O-methyltransferase (R04237), EC 2.1.1.11
   Magnesium_protoporphyrin + S-Adenosylmethionine + 55.8611 prot_G01130 → Magnesium protoporphyrin monomethyl ester + Adenosylhomocysteine  (chloroplast)
   Genes: ATAre_1_4G31690

61. S-adenosyl-L-methionine:magnesium-protoporphyrin-IX O-methyltransferase (reversible) (R04237_REV), EC 2.1.1.11
   Magnesium protoporphyrin monomethyl ester + Adenosylhomocysteine + 55.8611 prot_G01130 → Magnesium_protoporphyrin + S-Adenosylmethionine  (chloroplast)
   Genes: ATAre_1_4G31690

Genes: ATAre_1_1G12450, ATAre_1_4G13480, ATAre_1_5G13670, ATAre_1_3G46880, ATAre_1_1G17370, ATAre_1_4G25710, ATAre_1_5G21360, ATAre_1_5G44220, ATAre_1_3G51830, ATAre_1_1G61290, At2g40300, At3g11050, At3g56090, At5g01600, At2g30390, At5g26030, ATAre_1_3G43970, ATAre_1_5G61220, ATAre_1_4G11860, ATAre_1_4G34100, ATAre_1_5G52140, ATAre_1_4G31690, ATAre_1_5G26090, ATAre_1_1G42130, ATAre_1_5G16930, ATAre_1_2G38720, ATAre_1_3G23900, ATAre_1_2G25290